Transport in an organism or community that the file does not name (part 4 of 5)
Subsystem of community_NP (SophiaSantos/DesignOptimizationMicrobialCommunities), a genome-scale metabolic model of an organism or community that the file does not name. It holds 591 reactions.
The model file names no subsystems; reactions are grouped by the subsystem or pathway that their identifiers have in BiGG, VMH, KEGG or MetaCyc, so a group may be only a fragment of its pathway.

reaction | equation | compartment | EC | gene rule | PMID
TO1000540_CYTMEM__cytmem_tscotoductus: 1.0 Betaine (perip) + 1.0 H+ (perip) => 1.0 Betaine (cytop) + 1.0 H+ (cytop) (tscotoductus) | Betaine (tscotoductus) [periplasmic (tscotoductus)] + H+ (tscotoductus) [periplasmic (tscotoductus)] -> Betaine (tscotoductus) [cytoplasmic (tscotoductus)] + H+ (tscotoductus) [cytoplasmic (tscotoductus)] | several | - | - | -
TR0000080_CYTMEM__cytmem_tscotoductus: H+ (cytop) <=> H+ (extr) (tscotoductus) | H+ (tscotoductus) [cytoplasmic (tscotoductus)] <-> H+ (tscotoductus) [extracellular (tscotoductus)] | several | - | - | -
TI2000220_OUTMEM__cytmem_tscotoductus: Riboflavin (perip) + H+ (extr) => Riboflavin (extr) + H+ (perip) (tscotoductus) | H+ (tscotoductus) [extracellular (tscotoductus)] + Riboflavin (tscotoductus) [periplasmic (tscotoductus)] -> Riboflavin (tscotoductus) [extracellular (tscotoductus)] + H+ (tscotoductus) [periplasmic (tscotoductus)] | several | - | - | -
TO1000094_CYTMEM__cytmem_tscotoductus: 1.0 2-Oxobutanoate (perip) + 1.0 H+ (perip) => 1.0 2-Oxobutanoate (cytop) + 1.0 H+ (cytop) (tscotoductus) | H+ (tscotoductus) [periplasmic (tscotoductus)] + 2-Oxobutanoate (tscotoductus) [periplasmic (tscotoductus)] -> 2-Oxobutanoate (tscotoductus) [cytoplasmic (tscotoductus)] + H+ (tscotoductus) [cytoplasmic (tscotoductus)] | several | - | - | -
NADH_dehydrogenase__cytop_tscotoductus: NADH (cytop) + Ubiquinone (cytop) + 5 H+ (cytop) <=> NAD+ (cytop) + Ubiquinol (cytop) + 4 H+ (perip) (tscotoductus) | NADH (tscotoductus) [cytoplasmic (tscotoductus)] + Ubiquinone (tscotoductus) [cytoplasmic (tscotoductus)] + 5 H+ (tscotoductus) [cytoplasmic (tscotoductus)] <-> Ubiquinol (tscotoductus) [cytoplasmic (tscotoductus)] + 4 H+ (tscotoductus) [periplasmic (tscotoductus)] + NAD+ (tscotoductus) [cytoplasmic (tscotoductus)] | several | - | - | -
TO1000029_CYTMEM__cytmem_tscotoductus: 1.0 Acetate (perip) + 1.0 H+ (perip) => 1.0 H+ (cytop) + 1.0 Acetate (cytop) (tscotoductus) | Acetate (tscotoductus) [periplasmic (tscotoductus)] + H+ (tscotoductus) [periplasmic (tscotoductus)] -> Acetate (tscotoductus) [cytoplasmic (tscotoductus)] + H+ (tscotoductus) [cytoplasmic (tscotoductus)] | several | - | - | -
ATP_synthase__cytop_tscotoductus: Orthophosphate (cytop) + ADP (cytop) + 4 H+ (perip) <=> ATP (cytop) + H2O (cytop) + 4 H+ (cytop) (tscotoductus) | ADP (tscotoductus) [cytoplasmic (tscotoductus)] + 4 H+ (tscotoductus) [periplasmic (tscotoductus)] + Orthophosphate (tscotoductus) [cytoplasmic (tscotoductus)] <-> ATP (tscotoductus) [cytoplasmic (tscotoductus)] + H2O (tscotoductus) [cytoplasmic (tscotoductus)] + 4 H+ (tscotoductus) [cytoplasmic (tscotoductus)] | several | - | - | -
TO1000408_CYTMEM__cytmem_tscotoductus: 1.0 (R)-Pantoate (perip) + 1.0 H+ (perip) => 1.0 (R)-Pantoate (cytop) + 1.0 H+ (cytop) (tscotoductus) | H+ (tscotoductus) [periplasmic (tscotoductus)] + (R)-Pantoate (tscotoductus) [periplasmic (tscotoductus)] -> (R)-Pantoate (tscotoductus) [cytoplasmic (tscotoductus)] + H+ (tscotoductus) [cytoplasmic (tscotoductus)] | several | - | - | -
TO1000482_CYTMEM__cytmem_tscotoductus: 1.0 2-Phospho-D-glycerate (perip) + 1.0 H+ (perip) => 1.0 H+ (cytop) + 1.0 2-Phospho-D-glycerate (cytop) (tscotoductus) | 2-Phospho-D-glycerate (tscotoductus) [periplasmic (tscotoductus)] + H+ (tscotoductus) [periplasmic (tscotoductus)] -> 2-Phospho-D-glycerate (tscotoductus) [cytoplasmic (tscotoductus)] + H+ (tscotoductus) [cytoplasmic (tscotoductus)] | several | - | - | -
TO1000025_CYTMEM__cytmem_tscotoductus: L-Glutamate (perip) + H+ (perip) => L-Glutamate (cytop) + H+ (cytop) (tscotoductus) | H+ (tscotoductus) [periplasmic (tscotoductus)] + L-Glutamate (tscotoductus) [periplasmic (tscotoductus)] -> L-Glutamate (tscotoductus) [cytoplasmic (tscotoductus)] + H+ (tscotoductus) [cytoplasmic (tscotoductus)] | several | - | - | -
TO1000020_CYTMEM__cytmem_tscotoductus: 1.0 Pyruvate (perip) + 1.0 H+ (perip) => 1.0 Pyruvate (cytop) + 1.0 H+ (cytop) (tscotoductus) | H+ (tscotoductus) [periplasmic (tscotoductus)] + Pyruvate (tscotoductus) [periplasmic (tscotoductus)] -> Pyruvate (tscotoductus) [cytoplasmic (tscotoductus)] + H+ (tscotoductus) [cytoplasmic (tscotoductus)] | several | - | - | -
TI2000220_CYTMEM__cytmem_tscotoductus: 1.0 Riboflavin (cytop) + 1.0 H+ (perip) => 1.0 Riboflavin (perip) + 1.0 H+ (cytop) (tscotoductus) | H+ (tscotoductus) [periplasmic (tscotoductus)] + Riboflavin (tscotoductus) [cytoplasmic (tscotoductus)] -> Riboflavin (tscotoductus) [periplasmic (tscotoductus)] + H+ (tscotoductus) [cytoplasmic (tscotoductus)] | several | - | - | -
TO1000223_CYTMEM__cytmem_tscotoductus: 1.0 D-Glycerate (perip) + 1.0 H+ (perip) => 1.0 D-Glycerate (cytop) + 1.0 H+ (cytop) (tscotoductus) | D-Glycerate (tscotoductus) [periplasmic (tscotoductus)] + H+ (tscotoductus) [periplasmic (tscotoductus)] -> D-Glycerate (tscotoductus) [cytoplasmic (tscotoductus)] + H+ (tscotoductus) [cytoplasmic (tscotoductus)] | several | - | - | -
TO1000053_CYTMEM__cytmem_tscotoductus: 1.0 L-Glutamine (perip) + 1.0 H+ (perip) => 1.0 H+ (cytop) + 1.0 L-Glutamine (cytop) (tscotoductus) | L-Glutamine (tscotoductus) [periplasmic (tscotoductus)] + H+ (tscotoductus) [periplasmic (tscotoductus)] -> L-Glutamine (tscotoductus) [cytoplasmic (tscotoductus)] + H+ (tscotoductus) [cytoplasmic (tscotoductus)] | several | - | - | -
TO1000061_CYTMEM__cytmem_tscotoductus: 1.0 Phosphoenolpyruvate (perip) + 1.0 H+ (perip) => 1.0 Phosphoenolpyruvate (cytop) + 1.0 H+ (cytop) (tscotoductus) | H+ (tscotoductus) [periplasmic (tscotoductus)] + Phosphoenolpyruvate (tscotoductus) [periplasmic (tscotoductus)] -> Phosphoenolpyruvate (tscotoductus) [cytoplasmic (tscotoductus)] + H+ (tscotoductus) [cytoplasmic (tscotoductus)] | several | - | - | -
TO1900246_CYTMEM__cytmem_tscotoductus: 1.0 Fe3+ (perip) + 1.0 H+ (perip) => 1.0 H+ (cytop) + 1.0 Fe3+ (cytop) (tscotoductus) | Fe3+ (tscotoductus) [periplasmic (tscotoductus)] + H+ (tscotoductus) [periplasmic (tscotoductus)] -> Fe3+ (tscotoductus) [cytoplasmic (tscotoductus)] + H+ (tscotoductus) [cytoplasmic (tscotoductus)] | several | - | - | -
TR0010516_CYTMEM__cytmem_tscotoductus: Fe3+ (cytop) <=> Fe3+ (extr) (tscotoductus) | Fe3+ (tscotoductus) [cytoplasmic (tscotoductus)] <-> Fe3+ (tscotoductus) [extracellular (tscotoductus)] | several | - | - | -
EX_fe3__dra_tscotoductus: Drain to Fe3+ (tscotoductus) | Fe3+ (tscotoductus) [extracellular (tscotoductus)] <-> Fe3+ (pool) [common pool] | several | - | - | -
TO1000033_CYTMEM__cytmem_tscotoductus: 1.0 Glycine (perip) + 1.0 H+ (perip) => 1.0 Glycine (cytop) + 1.0 H+ (cytop) (tscotoductus) | Glycine (tscotoductus) [periplasmic (tscotoductus)] + H+ (tscotoductus) [periplasmic (tscotoductus)] -> Glycine (tscotoductus) [cytoplasmic (tscotoductus)] + H+ (tscotoductus) [cytoplasmic (tscotoductus)] | several | - | - | -
TO1000148_CYTMEM__cytmem_tscotoductus: H+ (perip) + L-Proline (perip) => H+ (cytop) + L-Proline (cytop) (tscotoductus) | L-Proline (tscotoductus) [periplasmic (tscotoductus)] + H+ (tscotoductus) [periplasmic (tscotoductus)] -> L-Proline (tscotoductus) [cytoplasmic (tscotoductus)] + H+ (tscotoductus) [cytoplasmic (tscotoductus)] | several | - | - | -
TO1000123_CYTMEM__cytmem_tscotoductus: 1.0 3-Methyl-2-oxobutanoic acid (perip) + 1.0 H+ (perip) => 1.0 3-Methyl-2-oxobutanoic acid (cytop) + 1.0 H+ (cytop) (tscotoductus) | H+ (tscotoductus) [periplasmic (tscotoductus)] + 3-Methyl-2-oxobutanoic acid (tscotoductus) [periplasmic (tscotoductus)] -> 3-Methyl-2-oxobutanoic acid (tscotoductus) [cytoplasmic (tscotoductus)] + H+ (tscotoductus) [cytoplasmic (tscotoductus)] | several | - | - | -
TO1000266_CYTMEM__cytmem_tscotoductus: 1.0 L-Carnitine (perip) + 1.0 H+ (perip) => 1.0 L-Carnitine (cytop) + 1.0 H+ (cytop) (tscotoductus) | L-Carnitine (tscotoductus) [periplasmic (tscotoductus)] + H+ (tscotoductus) [periplasmic (tscotoductus)] -> L-Carnitine (tscotoductus) [cytoplasmic (tscotoductus)] + H+ (tscotoductus) [cytoplasmic (tscotoductus)] | several | - | - | -
TO1000508_CYTMEM__cytmem_tscotoductus: 1.0 (S)-3-Methyl-2-oxopentanoic acid (perip) + 1.0 H+ (perip) => 1.0 (S)-3-Methyl-2-oxopentanoic acid (cytop) + 1.0 H+ (cytop) (tscotoductus) | H+ (tscotoductus) [periplasmic (tscotoductus)] + (S)-3-Methyl-2-oxopentanoic acid (tscotoductus) [periplasmic (tscotoductus)] -> (S)-3-Methyl-2-oxopentanoic acid (tscotoductus) [cytoplasmic (tscotoductus)] + H+ (tscotoductus) [cytoplasmic (tscotoductus)] | several | - | - | -
TO1000035_CYTMEM__cytmem_tscotoductus: 1.0 L-Alanine (perip) + 1.0 H+ (perip) => 1.0 L-Alanine (cytop) + 1.0 H+ (cytop) (tscotoductus) | H+ (tscotoductus) [periplasmic (tscotoductus)] + L-Alanine (tscotoductus) [periplasmic (tscotoductus)] -> L-Alanine (tscotoductus) [cytoplasmic (tscotoductus)] + H+ (tscotoductus) [cytoplasmic (tscotoductus)] | several | - | - | -
TO1000169_CYTMEM__cytmem_tscotoductus: 1.0 3-Phospho-D-glycerate (perip) + 1.0 H+ (perip) => 1.0 H+ (cytop) + 1.0 3-Phospho-D-glycerate (cytop) (tscotoductus) | H+ (tscotoductus) [periplasmic (tscotoductus)] + 3-Phospho-D-glycerate (tscotoductus) [periplasmic (tscotoductus)] -> 3-Phospho-D-glycerate (tscotoductus) [cytoplasmic (tscotoductus)] + H+ (tscotoductus) [cytoplasmic (tscotoductus)] | several | - | - | -
TO1000200_CYTMEM__cytmem_tscotoductus: 1.0 4-Methyl-2-oxopentanoate (perip) + 1.0 H+ (perip) => 1.0 H+ (cytop) + 1.0 4-Methyl-2-oxopentanoate (cytop) (tscotoductus) | 4-Methyl-2-oxopentanoate (tscotoductus) [periplasmic (tscotoductus)] + H+ (tscotoductus) [periplasmic (tscotoductus)] -> 4-Methyl-2-oxopentanoate (tscotoductus) [cytoplasmic (tscotoductus)] + H+ (tscotoductus) [cytoplasmic (tscotoductus)] | several | - | - | -
TO1002431_CYTMEM__cytmem_tscotoductus: 1.0 (S)-1-Pyrroline-5-carboxylate (perip) + 1.0 H+ (perip) => 1.0 H+ (cytop) + 1.0 (S)-1-Pyrroline-5-carboxylate (cytop) (tscotoductus) | (S)-1-Pyrroline-5-carboxylate (tscotoductus) [periplasmic (tscotoductus)] + H+ (tscotoductus) [periplasmic (tscotoductus)] -> (S)-1-Pyrroline-5-carboxylate (tscotoductus) [cytoplasmic (tscotoductus)] + H+ (tscotoductus) [cytoplasmic (tscotoductus)] | several | - | - | -
TO1000247_CYTMEM__cytmem_tscotoductus: 1.0 Orotate (perip) + 1.0 H+ (perip) => 1.0 H+ (cytop) + 1.0 Orotate (cytop) (tscotoductus) | Orotate (tscotoductus) [periplasmic (tscotoductus)] + H+ (tscotoductus) [periplasmic (tscotoductus)] -> Orotate (tscotoductus) [cytoplasmic (tscotoductus)] + H+ (tscotoductus) [cytoplasmic (tscotoductus)] | several | - | - | -
TO1000203_CYTMEM__cytmem_tscotoductus: 1.0 3-Phospho-D-glyceroyl phosphate (perip) + 1.0 H+ (perip) => 1.0 H+ (cytop) + 1.0 3-Phospho-D-glyceroyl phosphate (cytop) (tscotoductus) | 3-Phospho-D-glyceroyl phosphate (tscotoductus) [periplasmic (tscotoductus)] + H+ (tscotoductus) [periplasmic (tscotoductus)] -> 3-Phospho-D-glyceroyl phosphate (tscotoductus) [cytoplasmic (tscotoductus)] + H+ (tscotoductus) [cytoplasmic (tscotoductus)] | several | - | - | -
TR0000087_CYTMEM__cytmem_tscotoductus: Sulfur (cytop) <=> Sulfur (extr) (tscotoductus) | Sulfur (tscotoductus) [cytoplasmic (tscotoductus)] <-> Sulfur (tscotoductus) [extracellular (tscotoductus)] | several | - | - | -
TR0000075_CYTMEM__cytmem_tscotoductus: Nitrite (cytop) <=> Nitrite (extr) (tscotoductus) | Nitrite (tscotoductus) [cytoplasmic (tscotoductus)] <-> Nitrite (tscotoductus) [extracellular (tscotoductus)] | several | - | - | -
TO0000075_OUTMEM__cytmem_tscotoductus: Nitrite (extr) => Nitrite (perip) (tscotoductus) | Nitrite (tscotoductus) [extracellular (tscotoductus)] -> Nitrite (tscotoductus) [periplasmic (tscotoductus)] | several | - | - | -
TO0000075_CYTMEM__cytmem_tscotoductus: 1.0 Nitrite (perip) => 1.0 Nitrite (cytop) (tscotoductus) | Nitrite (tscotoductus) [periplasmic (tscotoductus)] -> Nitrite (tscotoductus) [cytoplasmic (tscotoductus)] | several | - | - | -
EX_C01327__dra_tscotoductus: Drain to Hydrochloric acid (tscotoductus) | Hydrochloric acid (tscotoductus) [extracellular (tscotoductus)] <-> Hydrochloric acid (pool) [common pool] | several | - | - | -
TO0000108_OUTMEM__cytmem_tscotoductus: D-Galactose (extr) => D-Galactose (perip) (tscotoductus) | D-Galactose (tscotoductus) [extracellular (tscotoductus)] -> D-Galactose (tscotoductus) [periplasmic (tscotoductus)] | several | - | - | -
TO0000108_CYTMEM__cytmem_tscotoductus: 1.0 D-Galactose (perip) => 1.0 D-Galactose (cytop) (tscotoductus) | D-Galactose (tscotoductus) [periplasmic (tscotoductus)] -> D-Galactose (tscotoductus) [cytoplasmic (tscotoductus)] | several | - | - | -
TO0000138_OUTMEM__cytmem_tscotoductus: D-Mannose (extr) => D-Mannose (perip) (tscotoductus) | D-Mannose (tscotoductus) [extracellular (tscotoductus)] -> D-Mannose (tscotoductus) [periplasmic (tscotoductus)] | several | - | - | -
TO0000138_CYTMEM__cytmem_tscotoductus: 1.0 D-Mannose (perip) => 1.0 D-Mannose (cytop) (tscotoductus) | D-Mannose (tscotoductus) [periplasmic (tscotoductus)] -> D-Mannose (tscotoductus) [cytoplasmic (tscotoductus)] | several | - | - | -
TO0011714_OUTMEM__cytmem_tscotoductus: N-Acyl-D-mannosamine (extr) => N-Acyl-D-mannosamine (perip) (tscotoductus) | N-Acyl-D-mannosamine (tscotoductus) [extracellular (tscotoductus)] -> N-Acyl-D-mannosamine (tscotoductus) [periplasmic (tscotoductus)] | several | - | - | -
TO0011714_CYTMEM__cytmem_tscotoductus: 1.0 N-Acyl-D-mannosamine (perip) => 1.0 N-Acyl-D-mannosamine (cytop) (tscotoductus) | N-Acyl-D-mannosamine (tscotoductus) [periplasmic (tscotoductus)] -> N-Acyl-D-mannosamine (tscotoductus) [cytoplasmic (tscotoductus)] | several | - | - | -
TR0011594_CYTMEM__cytmem_tscotoductus: Dextrin (extr) => Dextrin (cytop) (tscotoductus) | Dextrin (tscotoductus) [extracellular (tscotoductus)] -> Dextrin (tscotoductus) [cytoplasmic (tscotoductus)] | several | - | - | -
TO1000061_OUTMEM__cytmem_tscotoductus: Phosphoenolpyruvate (extr) => Phosphoenolpyruvate (perip) (tscotoductus) | Phosphoenolpyruvate (tscotoductus) [extracellular (tscotoductus)] -> Phosphoenolpyruvate (tscotoductus) [periplasmic (tscotoductus)] | several | - | - | -
TR0000150_CYTMEM__cytmem_tscotoductus: Cyanide ion (cytop) <=> Cyanide ion (extr) (tscotoductus) | Cyanide ion (tscotoductus) [cytoplasmic (tscotoductus)] <-> Cyanide ion (tscotoductus) [extracellular (tscotoductus)] | several | - | - | -
EX_h2o__dra_tscotoductus: Drain to H2O (tscotoductus) | H2O (tscotoductus) [extracellular (tscotoductus)] <-> H2O (pool) [common pool] | several | - | - | -
EX_3pg__dra_tscotoductus: Drain to 3-Phospho-D-glycerate (tscotoductus) | 3-Phospho-D-glycerate (tscotoductus) [extracellular (tscotoductus)] <-> 3-Phospho-D-glycerate (pool) [common pool] | several | - | - | -
EX_C07086__dra_tscotoductus: Drain to Phenylacetic acid (tscotoductus) | Phenylacetic acid (tscotoductus) [extracellular (tscotoductus)] <-> Phenylacetic acid (pool) [common pool] | several | - | - | -
EX_glyb__dra_tscotoductus: Drain to Betaine (tscotoductus) | Betaine (tscotoductus) [extracellular (tscotoductus)] <-> Betaine (pool) [common pool] | several | - | - | -
EX_pppn__dra_tscotoductus: Drain to Phenylpropanoate (tscotoductus) | Phenylpropanoate (tscotoductus) [extracellular (tscotoductus)] <-> Phenylpropanoate (pool) [common pool] | several | - | - | -
TI3000208_OUTMEM__cytmem_tscotoductus: ATP (cytop) + H2O (cytop) + Carnosine (extr) => Carnosine (perip) + Orthophosphate (cytop) + ADP (cytop) (tscotoductus) | Carnosine (tscotoductus) [extracellular (tscotoductus)] + ATP (tscotoductus) [cytoplasmic (tscotoductus)] + H2O (tscotoductus) [cytoplasmic (tscotoductus)] -> Carnosine (tscotoductus) [periplasmic (tscotoductus)] + ADP (tscotoductus) [cytoplasmic (tscotoductus)] + Orthophosphate (tscotoductus) [cytoplasmic (tscotoductus)] | several | - | - | -
TI3000208_CYTMEM__cytmem_tscotoductus: Carnosine (perip) + Orthophosphate (cytop) + ADP (cytop) => ATP (cytop) + H2O (cytop) + Carnosine (cytop) (tscotoductus) | Carnosine (tscotoductus) [periplasmic (tscotoductus)] + ADP (tscotoductus) [cytoplasmic (tscotoductus)] + Orthophosphate (tscotoductus) [cytoplasmic (tscotoductus)] -> Carnosine (tscotoductus) [cytoplasmic (tscotoductus)] + ATP (tscotoductus) [cytoplasmic (tscotoductus)] + H2O (tscotoductus) [cytoplasmic (tscotoductus)] | several | - | - | -
TR0000009_CYTMEM__cytmem_tscotoductus: Orthophosphate (cytop) <=> Orthophosphate (extr) (tscotoductus) | Orthophosphate (tscotoductus) [cytoplasmic (tscotoductus)] <-> Orthophosphate (tscotoductus) [extracellular (tscotoductus)] | several | - | - | -
TO3000146_PERIP__perip_tscotoductus: ATP (perip) + H2O (perip) + Orthophosphate (extr) => 2 Orthophosphate (perip) + ADP (perip) (tscotoductus) | ATP (tscotoductus) [periplasmic (tscotoductus)] + H2O (tscotoductus) [periplasmic (tscotoductus)] + Orthophosphate (tscotoductus) [extracellular (tscotoductus)] -> 2 Orthophosphate (tscotoductus) [periplasmic (tscotoductus)] + ADP (tscotoductus) [periplasmic (tscotoductus)] | several | - | - | -
TO3000146_CYTMEM__cytmem_tscotoductus: 1.0 H2O (cytop) + 1.0 ATP (cytop) + 1.0 Orthophosphate (perip) => 1.0 ADP (cytop) + 2.0 Orthophosphate (cytop) (tscotoductus) | Orthophosphate (tscotoductus) [periplasmic (tscotoductus)] + ATP (tscotoductus) [cytoplasmic (tscotoductus)] + H2O (tscotoductus) [cytoplasmic (tscotoductus)] -> ADP (tscotoductus) [cytoplasmic (tscotoductus)] + 2 Orthophosphate (tscotoductus) [cytoplasmic (tscotoductus)] | several | - | - | -
TO0019001_OUTMEM__cytmem_tscotoductus: alpha-D-Glucose (extr) => alpha-D-Glucose (perip) (tscotoductus) | alpha-D-Glucose (tscotoductus) [extracellular (tscotoductus)] -> alpha-D-Glucose (tscotoductus) [periplasmic (tscotoductus)] | several | - | - | -
TO0019001_CYTMEM__cytmem_tscotoductus: alpha-D-Glucose (perip) => alpha-D-Glucose (cytop) (tscotoductus) | alpha-D-Glucose (tscotoductus) [periplasmic (tscotoductus)] -> alpha-D-Glucose (tscotoductus) [cytoplasmic (tscotoductus)] | several | - | - | -
TR0011735_CYTMEM__cytmem_tscotoductus: Amylose (extr) => Amylose (cytop) (tscotoductus) | Amylose (tscotoductus) [extracellular (tscotoductus)] -> Amylose (tscotoductus) [cytoplasmic (tscotoductus)] | several | - | - | -
EX_C00721__dra_tscotoductus: Drain to Dextrin (tscotoductus) | Dextrin (tscotoductus) [extracellular (tscotoductus)] <-> Dextrin (pool) [common pool] | several | - | - | -
EX_13dpg__dra_tscotoductus: Drain to 3-Phospho-D-glyceroyl phosphate (tscotoductus) | 3-Phospho-D-glyceroyl phosphate (tscotoductus) [extracellular (tscotoductus)] <-> 3-Phospho-D-glyceroyl phosphate (pool) [common pool] | several | - | - | -
EX_2pg__dra_tscotoductus: Drain to 2-Phospho-D-glycerate (tscotoductus) | 2-Phospho-D-glycerate (tscotoductus) [extracellular (tscotoductus)] <-> 2-Phospho-D-glycerate (pool) [common pool] | several | - | - | -
EX_spmd__dra_tscotoductus: Drain to Spermidine (tscotoductus) | Spermidine (tscotoductus) [extracellular (tscotoductus)] <-> Spermidine (pool) [common pool] | several | - | - | -
TR0000021_CYTMEM__cytmem_tscotoductus: Fe2+ (cytop) <=> Fe2+ (extr) (tscotoductus) | Fe2+ (tscotoductus) [cytoplasmic (tscotoductus)] <-> Fe2+ (tscotoductus) [extracellular (tscotoductus)] | several | - | - | -
TO0000492_OUTMEM__cytmem_tscotoductus: N-Acetyl-D-mannosamine (extr) => N-Acetyl-D-mannosamine (perip) (tscotoductus) | N-Acetyl-D-mannosamine (tscotoductus) [extracellular (tscotoductus)] -> N-Acetyl-D-mannosamine (tscotoductus) [periplasmic (tscotoductus)] | several | - | - | -
TO0000492_CYTMEM__cytmem_tscotoductus: 1.0 N-Acetyl-D-mannosamine (perip) => 1.0 N-Acetyl-D-mannosamine (cytop) (tscotoductus) | N-Acetyl-D-mannosamine (tscotoductus) [periplasmic (tscotoductus)] -> N-Acetyl-D-mannosamine (tscotoductus) [cytoplasmic (tscotoductus)] | several | - | - | -
EX_orot__dra_tscotoductus: Drain to Orotate (tscotoductus) | Orotate (tscotoductus) [extracellular (tscotoductus)] <-> Orotate (pool) [common pool] | several | - | - | -
EX_akg__dra_tscotoductus: Drain to 2-Oxoglutarate (tscotoductus) | 2-Oxoglutarate (tscotoductus) [extracellular (tscotoductus)] <-> 2-Oxoglutarate (pool) [common pool] | several | - | - | -
EX_pep__dra_tscotoductus: Drain to Phosphoenolpyruvate (tscotoductus) | Phosphoenolpyruvate (tscotoductus) [extracellular (tscotoductus)] <-> Phosphoenolpyruvate (pool) [common pool] | several | - | - | -
TO3001963_OUTMEM__cytmem_tscotoductus: Nicotinamide (extr) => Nicotinamide (perip) (tscotoductus) | Nicotinamide (tscotoductus) [extracellular (tscotoductus)] -> Nicotinamide (tscotoductus) [periplasmic (tscotoductus)] | several | - | - | -
TO3001963_CYTMEM__cytmem_tscotoductus: 1.0 H2O (cytop) + 1.0 Nicotinamide (perip) + 1.0 ATP (cytop) => 1.0 Nicotinamide (cytop) + 1.0 ADP (cytop) + 1.0 Orthophosphate (cytop) (tscotoductus) | Nicotinamide (tscotoductus) [periplasmic (tscotoductus)] + ATP (tscotoductus) [cytoplasmic (tscotoductus)] + H2O (tscotoductus) [cytoplasmic (tscotoductus)] -> ADP (tscotoductus) [cytoplasmic (tscotoductus)] + Nicotinamide (tscotoductus) [cytoplasmic (tscotoductus)] + Orthophosphate (tscotoductus) [cytoplasmic (tscotoductus)] | several | - | - | -
TO0000027_OUTMEM__cytmem_tscotoductus: D-Glucose (extr) => D-Glucose (perip) (tscotoductus) | D-Glucose (tscotoductus) [extracellular (tscotoductus)] -> D-Glucose (tscotoductus) [periplasmic (tscotoductus)] | several | - | - | -
TO0000027_CYTMEM__cytmem_tscotoductus: 1.0 D-Glucose (perip) => 1.0 D-Glucose (cytop) (tscotoductus) | D-Glucose (tscotoductus) [periplasmic (tscotoductus)] -> D-Glucose (tscotoductus) [cytoplasmic (tscotoductus)] | several | - | - | -
TO0000104_OUTMEM__cytmem_tscotoductus: Biotin (extr) => Biotin (perip) (tscotoductus) | Biotin (tscotoductus) [extracellular (tscotoductus)] -> Biotin (tscotoductus) [periplasmic (tscotoductus)] | several | - | - | -
TO3000331_CYTMEM__cytmem_tscotoductus: 1.0 H2O (cytop) + 1.0 Biotin (perip) + 1.0 ATP (cytop) => 1.0 Biotin (cytop) + 1.0 ADP (cytop) + 1.0 Orthophosphate (cytop) (tscotoductus) | Biotin (tscotoductus) [periplasmic (tscotoductus)] + ATP (tscotoductus) [cytoplasmic (tscotoductus)] + H2O (tscotoductus) [cytoplasmic (tscotoductus)] -> ADP (tscotoductus) [cytoplasmic (tscotoductus)] + Biotin (tscotoductus) [cytoplasmic (tscotoductus)] + Orthophosphate (tscotoductus) [cytoplasmic (tscotoductus)] | several | - | - | -
TO0000104_CYTMEM__cytmem_tscotoductus: 1.0 Biotin (perip) => 1.0 Biotin (cytop) (tscotoductus) | Biotin (tscotoductus) [periplasmic (tscotoductus)] -> Biotin (tscotoductus) [cytoplasmic (tscotoductus)] | several | - | - | -
TR0000014_CYTMEM__cytmem_tscotoductus: Ammonia (cytop) <=> Ammonia (extr) (tscotoductus) | Ammonia (tscotoductus) [cytoplasmic (tscotoductus)] <-> Ammonia (tscotoductus) [extracellular (tscotoductus)] | several | - | - | -
TO3000701_OUTMEM__perip_tscotoductus: D-Alanyl-D-alanine (extr) => D-Alanyl-D-alanine (perip) (tscotoductus) | D-Alanyl-D-alanine (tscotoductus) [extracellular (tscotoductus)] -> D-Alanyl-D-alanine (tscotoductus) [periplasmic (tscotoductus)] | several | - | - | -
TO3000701_CYTMEM__cytmem_tscotoductus: 1.0 H2O (cytop) + 1.0 ATP (cytop) + 1.0 D-Alanyl-D-alanine (perip) => 1.0 ADP (cytop) + 1.0 Orthophosphate (cytop) + 1.0 D-Alanyl-D-alanine (cytop) (tscotoductus) | D-Alanyl-D-alanine (tscotoductus) [periplasmic (tscotoductus)] + ATP (tscotoductus) [cytoplasmic (tscotoductus)] + H2O (tscotoductus) [cytoplasmic (tscotoductus)] -> ADP (tscotoductus) [cytoplasmic (tscotoductus)] + Orthophosphate (tscotoductus) [cytoplasmic (tscotoductus)] + D-Alanyl-D-alanine (tscotoductus) [cytoplasmic (tscotoductus)] | several | - | - | -
TI3000267_CYTMEM__cytmem_tscotoductus: 1.0 H2O (cytop) + 1.0 ATP (cytop) + 1.0 D-Alanyl-D-alanine (cytop) => 1.0 ADP (cytop) + 1.0 Orthophosphate (cytop) + 1.0 D-Alanyl-D-alanine (perip) (tscotoductus) | ATP (tscotoductus) [cytoplasmic (tscotoductus)] + H2O (tscotoductus) [cytoplasmic (tscotoductus)] + D-Alanyl-D-alanine (tscotoductus) [cytoplasmic (tscotoductus)] -> D-Alanyl-D-alanine (tscotoductus) [periplasmic (tscotoductus)] + ADP (tscotoductus) [cytoplasmic (tscotoductus)] + Orthophosphate (tscotoductus) [cytoplasmic (tscotoductus)] | several | - | - | -
TO3000701_PERIP__perip_tscotoductus: 1.0 H2O (perip) + 1.0 ATP (perip) + 1.0 D-Alanyl-D-alanine (cytop) => 1.0 ADP (perip) + 1.0 Orthophosphate (perip) + 1.0 D-Alanyl-D-alanine (perip) (tscotoductus) | ATP (tscotoductus) [periplasmic (tscotoductus)] + H2O (tscotoductus) [periplasmic (tscotoductus)] + D-Alanyl-D-alanine (tscotoductus) [cytoplasmic (tscotoductus)] -> D-Alanyl-D-alanine (tscotoductus) [periplasmic (tscotoductus)] + Orthophosphate (tscotoductus) [periplasmic (tscotoductus)] + ADP (tscotoductus) [periplasmic (tscotoductus)] | several | - | - | -
EX_o2s__dra_tscotoductus: Drain to Superoxide (tscotoductus) | Superoxide (tscotoductus) [extracellular (tscotoductus)] <-> Superoxide (pool) [common pool] | several | - | - | -
TO3000031_UNKN__unkn_tscotoductus: ATP (cytop) + H2O (cytop) + Sucrose (extr) => Orthophosphate (cytop) + ADP (cytop) + Sucrose (perip) (tscotoductus) | ATP (tscotoductus) [cytoplasmic (tscotoductus)] + Sucrose (tscotoductus) [extracellular (tscotoductus)] + H2O (tscotoductus) [cytoplasmic (tscotoductus)] -> ADP (tscotoductus) [cytoplasmic (tscotoductus)] + Orthophosphate (tscotoductus) [cytoplasmic (tscotoductus)] + Sucrose (tscotoductus) [periplasmic (tscotoductus)] | several | - | - | -
TO3000031_CYTMEM__cytmem_tscotoductus: 1.0 H2O (cytop) + 1.0 ATP (cytop) + 1.0 Sucrose (perip) => 1.0 ADP (cytop) + 1.0 Orthophosphate (cytop) + 1.0 Sucrose (cytop) (tscotoductus) | Sucrose (tscotoductus) [periplasmic (tscotoductus)] + ATP (tscotoductus) [cytoplasmic (tscotoductus)] + H2O (tscotoductus) [cytoplasmic (tscotoductus)] -> ADP (tscotoductus) [cytoplasmic (tscotoductus)] + Orthophosphate (tscotoductus) [cytoplasmic (tscotoductus)] + Sucrose (tscotoductus) [cytoplasmic (tscotoductus)] | several | - | - | -
TO3001919_OUTMEM__cytmem_tscotoductus: Pyridoxal phosphate (extr) => Pyridoxal phosphate (perip) (tscotoductus) | Pyridoxal phosphate (tscotoductus) [extracellular (tscotoductus)] -> Pyridoxal phosphate (tscotoductus) [periplasmic (tscotoductus)] | several | - | - | -
TO3001919_CYTMEM__cytmem_tscotoductus: 1.0 H2O (cytop) + 1.0 ATP (cytop) + 1.0 Pyridoxal phosphate (perip) => 1.0 ADP (cytop) + 1.0 Orthophosphate (cytop) + 1.0 Pyridoxal phosphate (cytop) (tscotoductus) | Pyridoxal phosphate (tscotoductus) [periplasmic (tscotoductus)] + ATP (tscotoductus) [cytoplasmic (tscotoductus)] + H2O (tscotoductus) [cytoplasmic (tscotoductus)] -> ADP (tscotoductus) [cytoplasmic (tscotoductus)] + Pyridoxal phosphate (tscotoductus) [cytoplasmic (tscotoductus)] + Orthophosphate (tscotoductus) [cytoplasmic (tscotoductus)] | several | - | - | -
EX_gthrd__dra_tscotoductus: Drain to Glutathione (tscotoductus) | Glutathione (tscotoductus) [extracellular (tscotoductus)] <-> Glutathione (pool) [common pool] | several | - | - | -
EX_pydx5p__dra_tscotoductus: Drain to Pyridoxal phosphate (tscotoductus) | Pyridoxal phosphate (tscotoductus) [extracellular (tscotoductus)] <-> Pyridoxal phosphate (pool) [common pool] | several | - | - | -
EX_C00973__dra_tscotoductus: Drain to Cyclomaltodextrin (tscotoductus) | Cyclomaltodextrin (tscotoductus) [extracellular (tscotoductus)] <-> Cyclomaltodextrin (pool) [common pool] | several | - | - | -
TR0000239_CYTMEM__cytmem_tscotoductus: Hydrogen sulfide (cytop) <=> Hydrogen sulfide (extr) (tscotoductus) | Hydrogen sulfide (tscotoductus) [cytoplasmic (tscotoductus)] <-> Hydrogen sulfide (tscotoductus) [extracellular (tscotoductus)] | several | - | - | -
TR0000012_CYTMEM__cytmem_tscotoductus: Diphosphate (cytop) <=> Diphosphate (extr) (tscotoductus) | Diphosphate (tscotoductus) [cytoplasmic (tscotoductus)] <-> Diphosphate (tscotoductus) [extracellular (tscotoductus)] | several | - | - | -
EX_chitob__dra_tscotoductus: Drain to Chitobiose (tscotoductus) | Chitobiose (tscotoductus) [extracellular (tscotoductus)] <-> Chitobiose (pool) [common pool] | several | - | - | -
TO3000758_OUTMEM__perip_tscotoductus: Glutathione (extr) => Glutathione (perip) (tscotoductus) | Glutathione (tscotoductus) [extracellular (tscotoductus)] -> Glutathione (tscotoductus) [periplasmic (tscotoductus)] | several | - | - | -
TO3000758_CYTMEM__cytmem_tscotoductus: 1.0 H2O (cytop) + 1.0 ATP (cytop) + 1.0 Glutathione (perip) => 1.0 Glutathione (cytop) + 1.0 ADP (cytop) + 1.0 Orthophosphate (cytop) (tscotoductus) | Glutathione (tscotoductus) [periplasmic (tscotoductus)] + ATP (tscotoductus) [cytoplasmic (tscotoductus)] + H2O (tscotoductus) [cytoplasmic (tscotoductus)] -> ADP (tscotoductus) [cytoplasmic (tscotoductus)] + Orthophosphate (tscotoductus) [cytoplasmic (tscotoductus)] + Glutathione (tscotoductus) [cytoplasmic (tscotoductus)] | several | - | - | -
TO3000758_PERIP__perip_tscotoductus: 1.0 H2O (perip) + 1.0 ATP (perip) + 1.0 Glutathione (cytop) => 1.0 Glutathione (perip) + 1.0 ADP (perip) + 1.0 Orthophosphate (perip) (tscotoductus) | ATP (tscotoductus) [periplasmic (tscotoductus)] + H2O (tscotoductus) [periplasmic (tscotoductus)] + Glutathione (tscotoductus) [cytoplasmic (tscotoductus)] -> Glutathione (tscotoductus) [periplasmic (tscotoductus)] + Orthophosphate (tscotoductus) [periplasmic (tscotoductus)] + ADP (tscotoductus) [periplasmic (tscotoductus)] | several | - | - | -
EX_co2__dra_tscotoductus: Drain to CO2 (tscotoductus) | CO2 (tscotoductus) [extracellular (tscotoductus)] <-> CO2 (pool) [common pool] | several | - | - | -
TO3001905_CYTMEM_V1__cytmem_tscotoductus: Nicotinate (extr) => Nicotinate (perip) (tscotoductus) | Nicotinate (tscotoductus) [extracellular (tscotoductus)] -> Nicotinate (tscotoductus) [periplasmic (tscotoductus)] | several | - | - | -
TO3001905_CYTMEM__cytmem_tscotoductus: 1.0 H2O (cytop) + 1.0 Nicotinate (perip) + 1.0 ATP (cytop) => 1.0 Nicotinate (cytop) + 1.0 ADP (cytop) + 1.0 Orthophosphate (cytop) (tscotoductus) | Nicotinate (tscotoductus) [periplasmic (tscotoductus)] + ATP (tscotoductus) [cytoplasmic (tscotoductus)] + H2O (tscotoductus) [cytoplasmic (tscotoductus)] -> ADP (tscotoductus) [cytoplasmic (tscotoductus)] + Orthophosphate (tscotoductus) [cytoplasmic (tscotoductus)] + Nicotinate (tscotoductus) [cytoplasmic (tscotoductus)] | several | - | - | -
EX_1pyr5c__dra_tscotoductus: Drain to (S)-1-Pyrroline-5-carboxylate (tscotoductus) | (S)-1-Pyrroline-5-carboxylate (tscotoductus) [extracellular (tscotoductus)] <-> (S)-1-Pyrroline-5-carboxylate (pool) [common pool] | several | - | - | -
EX_3hoxpac__dra_tscotoductus: Drain to 3-Hydroxyphenylacetate (tscotoductus) | 3-Hydroxyphenylacetate (tscotoductus) [extracellular (tscotoductus)] <-> 3-Hydroxyphenylacetate (pool) [common pool] | several | - | - | -
EX_C00625__dra_tscotoductus: Drain to N-Acyl-D-mannosamine (tscotoductus) | N-Acyl-D-mannosamine (tscotoductus) [extracellular (tscotoductus)] <-> N-Acyl-D-mannosamine (pool) [common pool] | several | - | - | -
TO1000035_OUTMEM__cytmem_tscotoductus: L-Alanine (extr) => L-Alanine (perip) (tscotoductus) | L-Alanine (tscotoductus) [extracellular (tscotoductus)] -> L-Alanine (tscotoductus) [periplasmic (tscotoductus)] | several | - | - | -
TO3000341_OUTMEM__cytmem_tscotoductus: L-Carnitine (extr) => L-Carnitine (perip) (tscotoductus) | L-Carnitine (tscotoductus) [extracellular (tscotoductus)] -> L-Carnitine (tscotoductus) [periplasmic (tscotoductus)] | several | - | - | -
TO3000341_CYTMEM__cytmem_tscotoductus: 1.0 H2O (cytop) + 1.0 ATP (cytop) + 1.0 L-Carnitine (perip) => 1.0 L-Carnitine (cytop) + 1.0 ADP (cytop) + 1.0 Orthophosphate (cytop) (tscotoductus) | L-Carnitine (tscotoductus) [periplasmic (tscotoductus)] + ATP (tscotoductus) [cytoplasmic (tscotoductus)] + H2O (tscotoductus) [cytoplasmic (tscotoductus)] -> ADP (tscotoductus) [cytoplasmic (tscotoductus)] + L-Carnitine (tscotoductus) [cytoplasmic (tscotoductus)] + Orthophosphate (tscotoductus) [cytoplasmic (tscotoductus)] | several | - | - | -
EX_3mob__dra_tscotoductus: Drain to 3-Methyl-2-oxobutanoic acid (tscotoductus) | 3-Methyl-2-oxobutanoic acid (tscotoductus) [extracellular (tscotoductus)] <-> 3-Methyl-2-oxobutanoic acid (pool) [common pool] | several | - | - | -